Cardiolipin Biosynthesis CL(14:0/14:1(9Z)/16:1(9Z)/22:0) (SMP0096350, PW097373)

Organism: Drosophila melanogaster
Category: Metabolic

Summary:
Cardiolipin (CL) is an important component of the inner mitochondrial membrane where it constitutes about 20% of the total lipid composition. It is essential for the optimal function of numerous enzymes that are involved in mitochondrial energy metabolism (Wikipedia). Cardiolipin biosynthesis occurs mainly in the mitochondria, but there also exists an alternative synthesis route for CDP-diacylglycerol that takes place in the endoplasmic reticulum. This second route may supplement this pathway. All membrane-localized enzymes are coloured dark green in the image. First, dihydroxyacetone phosphate (or glycerone phosphate) from glycolysis is used by the cytosolic enzyme glycerol-3-phosphate dehydrogenase [NAD(+)] to synthesize sn-glycerol 3-phosphate. Second, the mitochondrial outer membrane enzyme glycerol-3-phosphate acyltransferase esterifies an acyl-group to the sn-1 position of sn-glycerol 3-phosphate to form 1-acyl-sn-glycerol 3-phosphate (lysophosphatidic acid or LPA). Third, the enzyme 1-acyl-sn-glycerol-3-phosphate acyltransferase converts LPA into phosphatidic acid (PA or 1,2-diacyl-sn-glycerol 3-phosphate) by esterifying an acyl-group to the sn-2 position of the glycerol backbone. PA is then transferred to the inner mitochondrial membrane to continue cardiolipin synthesis. Fourth, magnesium-dependent phosphatidate cytidylyltransferase catalyzes the conversion of PA into CDP-diacylglycerol. Fifth, CDP-diacylglycerol--glycerol-3-phosphate 3-phosphatidyltransferase synthesizes phosphatidylglycerophosphate (PGP). Sixth, phosphatidylglycerophosphatase and protein-tyrosine phosphatase dephosphorylates PGP to form phosphatidylglycerol (PG). Last, cardiolipin synthase catalyzes the synthesis of cardiolipin by transferring a phosphatidyl group from a second CDP-diacylglycerol to PG. It requires a divalent metal cation cofactor.

Proteins:
Phosphatidate cytidylyltransferase (CdsA-RA, B6IDT4); BcDNA.GH07066 (mino, Q9Y137); 1-acyl-sn-glycerol-3-phosphate acyltransferase (Agpat1, Q9VYJ4); Glycerol-3-phosphate dehydrogenase [NAD(+)], cytoplasmic (Gpdh, Q9VML0); CDP-diacylglycerol--glycerol-3-phosphate 3-phosphatidyltransferase (PL D, Q9VE36); Phosphatidylglycerophosphatase and protein-tyrosine phosphatase 1 (PTPMT1, Q9VCI6); Probable cardiolipin synthase (CMP-forming) (CLS, Q9VBN4)

Metabolites:
CDP-DG(14:0/14:1(9Z)); CDP-DG(16:1(9Z)/22:0); CL(14:0/14:1(9Z)/16:1(9Z)/22:0); Coenzyme A; Cytidine monophosphate; Cytidine triphosphate; Dihydroxyacetone phosphate; Glycerol 3-phosphate; Hydrogen Ion; LPA(14:0/0:0); Myristoleoyl-CoA; NAD; NADH; PA(14:0/14:1(9Z)); PG(14:0/14:1(9Z)); PGP(14:0/14:1(9Z)); Phosphate; Pyrophosphate; Tetradecanoyl-CoA; Water

Steps:
1. NADH + Dihydroxyacetone phosphate + Hydrogen Ion => NAD + Glycerol 3-phosphate; catalysed by Glycerol-3-phosphate dehydrogenase [NAD(+)], cytoplasmic (Gpdh)
2. Tetradecanoyl-CoA + Glycerol 3-phosphate => Coenzyme A + LPA(14:0/0:0); catalysed by BcDNA.GH07066 (mino)
3. LPA(14:0/0:0) + Myristoleoyl-CoA => Coenzyme A + PA(14:0/14:1(9Z)); catalysed by 1-acyl-sn-glycerol-3-phosphate acyltransferase (Agpat1)
4. Transport: PA(14:0/14:1(9Z)) [Mitochondrial Outer Membrane] => PA(14:0/14:1(9Z)) [Mitochondrial Inner Membrane]
5. PA(14:0/14:1(9Z)) + Cytidine triphosphate => CDP-DG(14:0/14:1(9Z)) + Pyrophosphate; catalysed by Phosphatidate cytidylyltransferase (CdsA-RA); EC 2.7.7.41
6. CDP-DG(14:0/14:1(9Z)) + Glycerol 3-phosphate => Cytidine monophosphate + PGP(14:0/14:1(9Z)); catalysed by CDP-diacylglycerol--glycerol-3-phosphate 3-phosphatidyltransferase (PL D); EC 2.7.8.5
7. Water + PGP(14:0/14:1(9Z)) => PG(14:0/14:1(9Z)) + Phosphate; catalysed by Phosphatidylglycerophosphatase and protein-tyrosine phosphatase 1 (PTPMT1)
8. PG(14:0/14:1(9Z)) + CDP-DG(16:1(9Z)/22:0) => Cytidine monophosphate + CL(14:0/14:1(9Z)/16:1(9Z)/22:0); catalysed by Probable cardiolipin synthase (CMP-forming) (CLS)

Linked pathways:
Glycolysis via Dihydroxyacetone phosphate